Path2Models BMID000000142836: Cysteine and methionine metabolism
Organism: Clostridium botulinum (strain H04402 065 / Type A5)
32 reactions and 33 genes.
The model assigns no subsystems; reactions are grouped by the KEGG pathway of their KEGG reaction, so a group may be only a fragment of its pathway. Arrows are two-way because the pipeline did not curate directions.

reaction | equation | compartment | EC | gene rule | PMID
MNXR861_i: ATP:L-aspartate 4-phosphotransferase | ATP + L-aspartate(1-) <-> 4-phosphonato-L-aspartic acid(2-) + ADP | intracellular | 2.7.2.4 | H04402_01712 or H04402_02436 or H04402_03430 | -
MNXR832_i: L-Aspartate-4-semialdehyde:NADP+ oxidoreductase (phosphorylating) | H(+) + 4-phosphonato-L-aspartic acid(2-) + NADPH <-> L-aspartate 4-semialdehyde + NADP(+) + phosphate | intracellular | 1.2.1.11 | H04402_03234 | -
MNXR3044_i: L-Homoserine:NAD+ oxidoreductase | H(+) + NADH(2-) + L-aspartate 4-semialdehyde <-> L-homoserine zwitterion + NAD(+) | intracellular | 1.1.1.3 | H04402_01713 or H04402_01883 | -
MNXR3045_i: L-homoserine:NADP+ oxidoreductase | H(+) + L-aspartate 4-semialdehyde + NADPH <-> L-homoserine zwitterion + NADP(+) | intracellular | 1.1.1.3 | H04402_01713 or H04402_01883 | -
MNXR3051_i: Succinyl-CoA:L-homoserine O-succinyltransferase | CoA + O-succinyl-L-homoserinate(1-) <-> L-homoserine zwitterion + succinyl-CoA(5-) | intracellular | 2.3.1.46 | H04402_01882 | -
MNXR31849_i: 3-Mercaptolactate:NAD+ oxidoreductase | H(+) + NADH(2-) + 3-mercaptopyruvate <-> NAD(+) + 3-Mercaptolactate | intracellular | 1.1.1.27 | H04402_01586 | -
MNXR3650_i: 5-Methylthio-5-deoxy-D-ribose-1-phosphate ketol-isomerase | S-methyl-5-thio-alpha-D-ribose 1-phosphate(2-) <-> S-methyl-5-thio-D-ribulose 1-phosphate(2-) | intracellular | 5.3.1.23 | H04402_01342 | -
MNXR55736_i: ATP:S5-methyl-5-thio-D-ribose 1-phosphotransferase | H(+) + S-methyl-5-thio-alpha-D-ribose 1-phosphate(2-) + ADP <-> ATP + 5-S-methyl-5-thio-alpha-D-ribofuranose | intracellular | 2.7.1.100 | H04402_01341 | -
MNXR55735_i: Methylthioadenosine methylthioribohydrolase | adenine + 5-S-methyl-5-thio-alpha-D-ribofuranose <-> 5'-S-methyl-5'-thioadenosine + H2O | intracellular | 3.2.2.16, 3.2.2.9 | H04402_01542 | -
MNXR1361_i: L-cystathionine L-homocysteine-lyase (deaminating; pyruvate-forming) | H2O + L-cystathionine dizwitterion <-> homocysteine zwitterion + NH4(+) + pyruvate | intracellular | 4.4.1.8 | H04402_00794 or H04402_01469 or H04402_01987 | -
MNXR3495_i: 5-Methyltetrahydrofolate:L-homocysteine S-methyltransferase | L-methionine zwitterion + (6S)-5,6,7,8-tetrahydrofolate <-> homocysteine zwitterion + 5-methyltetrahydrofolate(2-) | intracellular | 2.1.1.13, 2.1.1.14 | H04402_01692 | -
MNXR4623_i: S-(5-deoxy-D-ribos-5-yl)-L-homocysteine homocysteine-lyase [(4S)-4,5-dihydroxypentan-2,3-dione-forming] | homocysteine zwitterion + (S)-4,5-dihydroxypentane-2,3-dione <-> S-(5-deoxy-D-ribos-5-yl)-L-homocysteine zwitterion | intracellular | 4.4.1.21 | H04402_00793 | -
MNXR579_i: S-Adenosyl-L-homocysteine homocysteinylribohydrolase | adenine + S-(5-deoxy-D-ribos-5-yl)-L-homocysteine zwitterion <-> S-adenosyl-L-homocysteine + H2O | intracellular | 3.2.2.9 | H04402_01542 | -
MNXR2929_i: S-Adenosyl-L-methionine:L-homocysteine S-methyltransferase | H(+) + S-adenosyl-L-homocysteine + L-methionine zwitterion <-> homocysteine zwitterion + S-adenosyl-L-methionine | intracellular | 2.1.1.-, 2.1.1.10 | H04402_01692 | -
MNXR484_i: S-adenosyl-L-methionine carboxy-lyase [(5-deoxy-5-adenosyl)(3-aminopropyl)methylsulfonium-forming] | H(+) + S-adenosyl-L-methionine <-> CO(2) + S-adenosylmethioninaminium | intracellular | 4.1.1.50 | H04402_03459 | -
MNXR3487_i: ATP:L-methionine S-adenosyltransferase | H2O + ATP + L-methionine zwitterion <-> diphosphate(3-) + S-adenosyl-L-methionine + phosphate | intracellular | 2.5.1.6 | H04402_00157 | -
MNXR30666_i: O-acetyl-L-homoserine:hydrogen sulfide S-(3-amino-3-carboxypropyl)transferase | O-acetyl-L-homoserine zwitterion + hydrogen sulfide <-> homocysteine zwitterion + acetate | intracellular | 2.5.1.49, 4.2.99.10, 4.2.99.8 | H04402_01884 | -
MNXR30965_i: O3-acetyl-L-serine:hydrogen-sulfide 2-amino-2-carboxyethyltransferase | acetate + L-cysteine zwitterion <-> O-acetyl-L-serine zwitterion + hydrogen sulfide | intracellular | 2.5.1.47, 2.5.1.49, 2.5.1.65, 4.2.99.8 | H04402_00194 or H04402_00792 or H04402_01248 | -
MNXR4808_i: acetyl-CoA:L-serine O-acetyltransferase | CoA + O-acetyl-L-serine zwitterion <-> acetyl-CoA(4-) + L-serine | intracellular | 2.3.1.30 | H04402_00195 | -
MNXR4815_i: L-Serine hydro-lyase | 2-aminoacrylic acid + H2O <-> L-serine | intracellular | 4.3.1.17 | H04402_01285 or H04402_01286 | -
MNXR32753_i: L-Cysteine hydrogen-sulfide-lyase (deaminating; pyruvate-forming) | H2O + L-cysteine zwitterion <-> H(+) + NH4(+) + pyruvate + hydrogen sulfide | intracellular | 4.1.99.1, 4.4.1.1, 4.4.1.8 | H04402_00794 or H04402_01469 or H04402_01987 | -
MNXR3491_i: L-methionine methanethiol-lyase (deaminating;2-oxobutanoate-forming) | H2O + L-methionine zwitterion <-> NH4(+) + 2-oxobutanoate + methanethiol | intracellular | 4.4.1.11 | H04402_00020 | -
MNXR1351_i: L-Cystine L-Cysteine-lyase (deaminating) | H2O + L-cystine zwitterion <-> NH4(+) + pyruvate + 3-disulfanyl-L-alanine zwitterion | intracellular | 4.4.1.1, 4.4.1.8 | H04402_00794 or H04402_01469 or H04402_01987 | -
MNXR5885_i: 3-Mercaptopyruvate:cyanide sulfurtransferase | pyruvate + trioxidosulfanidosulfate(1-) <-> 3-mercaptopyruvate + HSO(3)(-) | intracellular | 2.8.1.2 | H04402_00850 or H04402_01216 or H04402_02708 | -
MNXR1357_i: L-cysteine:2-oxoglutarate aminotransferase | 2-oxoglutarate + L-cysteine zwitterion <-> 3-mercaptopyruvate + glutamate(1-) | intracellular | 2.6.1.1 | H04402_01087 or H04402_01798 or H04402_02424 | -
MNXR30967_i: L-Cysteine:2-oxoglutarate aminotransferase | 2-oxoglutarate + L-cysteine zwitterion <-> 3-mercaptopyruvate + L-glutamate | intracellular | 2.6.1.1, 2.6.1.3 | H04402_01087 or H04402_01798 or H04402_02424 | -
MNXR31786_i: L-cysteate:2-oxoglutarate aminotransferase | 2-oxoglutarate + L-cysteate(1-) <-> 3-sulfonatopyruvate(2-) + L-glutamate | intracellular | 2.6.1.1 | H04402_01087 or H04402_01798 or H04402_02424 | -
MNXR54915_i: 3-sulfino-L-alanine:2-oxoglutarate aminotransferase | 2-oxoglutarate + 3-sulfino-L-alanine <-> 3-sulfinyl-pyruvate + L-glutamate | intracellular | 2.6.1.-, 2.6.1.1 | H04402_01087 or H04402_01798 or H04402_02424 | -
MNXR14935_i: O-acetyl-L-homoserine acetate-lyase (L-homocysteine forming) | H(+) + thioredoxin + trioxidosulfanidosulfate(1-) + O-acetyl-L-homoserine zwitterion <-> homocysteine zwitterion + thioredoxin disulfide + acetate + HSO(3)(-) | intracellular | 2.5.1.49 | H04402_01884 | -
MNXR949_i: Trimethylaminoacetate:L-homosysteine S-methyltransferase | homocysteine zwitterion + betaine <-> N,N-dimethylglycine zwitterion + L-methionine zwitterion | intracellular | 2.1.1.5 | H04402_01692 | -
MNXR7613_i: 5-Methyltetrahydropteroyltri-L-glutamate:L-homocysteine S-methyltransferase | homocysteine zwitterion + 5-methyltetrahydropteroyltri-L-glutamate(4-) <-> tetrahydropteroyltri-L-glutamate(4-) + L-methionine zwitterion | intracellular | 2.1.1.14 | H04402_01692 | -
MNXR1355_i: 3-Sulfino-L-alanine 4-carboxy-lyase | H(+) + 3-sulfino-L-alanine <-> L-alanine zwitterion + sulfur dioxide | intracellular | 4.1.1.12 | H04402_01235 | -

Genes: H04402_01712, H04402_02436, H04402_03430, H04402_03234, H04402_01713, H04402_01883, H04402_01342, H04402_01341, H04402_01542, H04402_03459, H04402_01692, H04402_00794, H04402_01469, H04402_01987, H04402_00157, H04402_00793, H04402_00020, H04402_00194, H04402_00792, H04402_01248, H04402_00195, H04402_01285, H04402_01286, H04402_01087, H04402_01798, H04402_02424, H04402_00850, H04402_01216, H04402_02708, H04402_01586, H04402_01882, H04402_01884, H04402_01235